File_S2 (pvilaca/metabolicmodels): genome-scale metabolic model of Sinorhizobium meliloti 1021
File File_S2.xml in the GitHub repository pvilaca/metabolicmodels.

The model has 526 reactions, 550 metabolites and 565 genes. Metabolites by compartment: cytosol 497, extra_organism 25, boundary 23, unstated 4, 4fe-4s 1.

Subsystems (reactions, genes):
- Purine Metabolism: 48, 39
- Pyrimidine Metabolism: 42, 32
- Fatty Acid Biosynthesis: 39, 21
- Fatty Acid Metabolism: 29, 16
- Arginine and Proline Metabolism: 27, 43
- Phenylalanine Tyrosine Tryptophan Biosynthesis: 24, 28
- Glycolysis / Gluconeogenesis: 23, 35
- Glycine, Serine, and Threonine Metabolism: 22, 27
- Porphyrin and Chlorophyll Metabolism: 21, 19
- Transport: 19, 29
- Valine, Leucine and Isoleucine Biosynthesis: 18, 24
- Alanine, Aspartate and Glutamate metabolism: 17, 21
- Cysteine and Methionine Metabolism: 15, 14
- Histidine Metabolism: 14, 21
- Vitamin B6 Metabolism: 13, 10
- Nicotinate and Nicotinamide: 12, 16
- Exchange and demand reactions: 12, 0
- Pantothenate and CoA Biosynthesis: 12, 10
- Lysine Biosynthesis: 11, 16
- Pentose Phosphate Pathway: 11, 14
- Reactions with no subsystem: 11, 0
- Riboflavin Metabolism: 10, 4
- Terpenoid Backbone Biosynthesis: 10, 7
- TCA Cycle: 9, 13
- Nitrogen Metabolism: 8, 30
- Sulfur Metabolism: 8, 14
- Oxidative Phosphorylation: 7, 57
- Inositol Phosphate Metabolism: 7, 7
- Thiamin Metabolism: 7, 7
- One carbon pool by folate: 6, 15
- Folate Biosynthesis: 6, 6
- Glutathione Metabolism: 6, 6
- Unassigned(OF): 2, 0